Biosynthesis of nucleotide sugars - Fulvivirga lutea
KEGG pathway fuv01250
Organism: Fulvivirga lutea (Prokaryotes > Bacteria > Bacteroidota > Fulvivirga)
Projected from a reference pathway through KEGG orthologs, so not all of it need apply to this organism.
Class: Pathway map

[ADP-LDmanHep biosynthesis, sedoheptulose-7P => ADP-LDmanHep (module M00064, complete in this genome)]
1) Sedoheptulose 7-phosphate <=> D-glycero-beta-D-manno-Heptose 7-phosphate (R05645, EC 5.3.1.28). Catalysed by D-sedoheptulose 7-phosphate isomerase: lpcA (JR347_07480).
2) D-glycero-beta-D-manno-Heptose 7-phosphate => D-glycero-beta-D-manno-Heptose 1,7-bisphosphate. ATP + D-glycero-beta-D-manno-Heptose 7-phosphate <=> ADP + D-glycero-beta-D-manno-Heptose 1,7-bisphosphate (R05646, EC 2.7.1.167). Catalysed by D-glycero-beta-D-manno-heptose-7-phosphate kinase: JR347_01700.
3) D-glycero-beta-D-manno-Heptose 1,7-bisphosphate => D-glycero-beta-D-manno-Heptose 1-phosphate. D-glycero-beta-D-manno-Heptose 1,7-bisphosphate + H2O <=> D-glycero-beta-D-manno-Heptose 1-phosphate + Orthophosphate (R05647, EC 3.1.3.82). Catalysed by D-glycero-D-manno-heptose 1,7-bisphosphate phosphatase: JR347_09395.
4) D-glycero-beta-D-manno-Heptose 1-phosphate => ADP-D-glycero-beta-D-manno-heptose. ATP + D-glycero-beta-D-manno-Heptose 1-phosphate <=> Diphosphate + ADP-D-glycero-beta-D-manno-heptose (R05644, EC 2.7.7.70). Catalysed by D-glycero-beta-D-manno-heptose 1-phosphate adenylyltransferase: rfaE2 (JR347_05905).
5) ADP-D-glycero-beta-D-manno-heptose <=> ADP-L-glycero-beta-D-manno-heptose (R05176, EC 5.1.3.20). Catalysed by ADP-L-glycero-D-manno-heptose 6-epimerase: rfaD (JR347_17140).

[CMP-KDO biosynthesis, ribulose-5P => CMP-KDO (module M00063, complete in this genome)]
1) D-Ribulose 5-phosphate => D-Arabinose 5-phosphate. D-Arabinose 5-phosphate <=> D-Ribulose 5-phosphate (R01530, EC 5.3.1.13). Catalysed by arabinose-5-phosphate isomerase: JR347_05315.
2) D-Arabinose 5-phosphate => 3-Deoxy-D-manno-octulosonate 8-phosphate. 3-Deoxy-D-manno-octulosonate 8-phosphate + Orthophosphate <=> Phosphoenolpyruvate + D-Arabinose 5-phosphate + H2O (R03254, EC 2.5.1.55). Catalysed by 2-dehydro-3-deoxyphosphooctonate aldolase (KDO 8-P synthase): kdsA (JR347_14665).
3) 3-Deoxy-D-manno-octulosonate 8-phosphate => 3-Deoxy-D-manno-octulosonate. 3-Deoxy-D-manno-octulosonate 8-phosphate + H2O <=> 3-Deoxy-D-manno-octulosonate + Orthophosphate (R03350, EC 3.1.3.45). Catalysed by 3-deoxy-D-manno-octulosonate 8-phosphate phosphatase (KDO 8-P phosphatase): JR347_14670.
4) 3-Deoxy-D-manno-octulosonate => CMP-3-deoxy-D-manno-octulosonate. CTP + 3-Deoxy-D-manno-octulosonate <=> Diphosphate + CMP-3-deoxy-D-manno-octulosonate (R03351, EC 2.7.7.38). Catalysed by 3-deoxy-manno-octulosonate cytidylyltransferase (CMP-KDO synthetase): kdsB (JR347_08280).

[dTDP-L-Rha biosynthesis, Glc-1P => dTDP-L-Rha (module M00793, complete in this genome)]
1) D-Glucose 1-phosphate => dTDP-glucose. dTTP + D-Glucose 1-phosphate <=> Diphosphate + dTDP-glucose (R02328, EC 2.7.7.24). Catalysed by glucose-1-phosphate thymidylyltransferase: rfbA (JR347_04885), JR347_18215.
2) dTDP-glucose => dTDP-4-oxo-6-deoxy-D-glucose. dTDP-glucose <=> dTDP-4-oxo-6-deoxy-D-glucose + H2O (R06513, EC 4.2.1.46). Catalysed by dTDP-glucose 4,6-dehydratase: JR347_02380, rfbB (JR347_04875).
3) dTDP-4-oxo-6-deoxy-D-glucose <=> dTDP-4-dehydro-beta-L-rhamnose (R06514, EC 5.1.3.13). Catalysed by dTDP-4-dehydrorhamnose 3,5-epimerase: rfbC (JR347_04880).
4) dTDP-4-dehydro-beta-L-rhamnose => dTDP-L-rhamnose. dTDP-L-rhamnose + NADP+ <=> dTDP-4-dehydro-beta-L-rhamnose + NADPH + H+ (R02777, EC 1.1.1.133). Catalysed by dTDP-4-dehydrorhamnose reductase: JR347_07415.

[UDP-GalNAcA biosynthesis, UDP-GlcNAc => UDP-GalNAcA (module M01036, complete in this genome)]
1) UDP-N-acetyl-alpha-D-glucosamine => UDP-N-acetyl-2-amino-2-deoxy-D-glucuronate. UDP-N-acetyl-alpha-D-glucosamine + 2 NAD+ + H2O <=> UDP-N-acetyl-2-amino-2-deoxy-D-glucuronate + 2 NADH + 2 H+ (R00421, EC 1.1.1.136). Catalysed by UDP-N-acetyl-D-glucosamine/UDP-N-acetyl-D-galactosamine dehydrogenase: JR347_04895.
2) UDP-N-acetyl-2-amino-2-deoxy-D-glucuronate <=> UDP-N-acetyl-D-galactosaminuronic acid (R08706, EC 5.1.3.45). Catalysed by UDP-N-acetylglucosamine/UDP-N-acetyl-alpha-D-glucosaminouronate 4-epimerase: JR347_04900.
3) From the substrate of step 1: UDP-N-acetyl-alpha-D-glucosamine <=> UDP-N-acetyl-D-galactosamine (R00418, EC 5.1.3.7). Catalysed by UDP-N-acetylglucosamine/UDP-N-acetyl-alpha-D-glucosaminouronate 4-epimerase: JR347_04900.
4) UDP-N-acetyl-D-galactosamine => UDP-N-acetyl-D-galactosaminuronic acid. UDP-N-acetyl-D-galactosamine + 2 NAD+ + H2O <=> UDP-N-acetyl-D-galactosaminuronic acid + 2 NADH + 2 H+ (R06894, EC 1.1.1.-). Catalysed by UDP-N-acetyl-D-glucosamine/UDP-N-acetyl-D-galactosamine dehydrogenase: JR347_04895.

[GDP-Man biosynthesis, Fru-6P => GDP-Man (module M01000, complete in this genome)]
1) D-Fructose 6-phosphate <=> D-Mannose 6-phosphate. D-Mannose 6-phosphate <=> D-Fructose 6-phosphate (R00772, EC 5.3.1.8). Catalysed by mannose-6-phosphate isomerase: JR347_01930.
2) D-Mannose 6-phosphate <=> D-Mannose 1-phosphate (R01818, EC 5.4.2.8). Catalysed by phosphomannomutase: glmM (JR347_04610).
3) D-Mannose 1-phosphate => GDP-mannose. GTP + D-Mannose 1-phosphate <=> Diphosphate + GDP-mannose (R00885, EC 2.7.7.13). Catalysed by mannose-1-phosphate guanylyltransferase: JR347_05310.

[UDP-MurNAc biosynthesis, Fru-6P => UDP-MurNAc (module M00995, partly present)]
1) D-Fructose 6-phosphate => D-Glucosamine 6-phosphate. L-Glutamine + D-Fructose 6-phosphate <=> L-Glutamate + D-Glucosamine 6-phosphate (R00768, EC 2.6.1.16). Catalysed by glutamine---fructose-6-phosphate transaminase (isomerizing): glmS (JR347_05875).
2) D-Glucosamine 6-phosphate => alpha-D-Glucosamine 1-phosphate. Reaction R02060. No gene is listed for this step.
3) alpha-D-Glucosamine 1-phosphate => N-Acetyl-alpha-D-glucosamine 1-phosphate. Reaction R05332. No gene is listed for this step.
4) N-Acetyl-alpha-D-glucosamine 1-phosphate => UDP-N-acetyl-alpha-D-glucosamine. Reaction R00416. No gene is listed for this step.
5) UDP-N-acetyl-alpha-D-glucosamine => UDP-N-acetyl-3-(1-carboxyvinyl)-D-glucosamine. Phosphoenolpyruvate + UDP-N-acetyl-alpha-D-glucosamine <=> UDP-N-acetyl-3-(1-carboxyvinyl)-D-glucosamine + Orthophosphate (R00660, EC 2.5.1.7). Catalysed by UDP-N-acetylglucosamine 1-carboxyvinyltransferase: murA (JR347_15600).
6) UDP-N-acetyl-3-(1-carboxyvinyl)-D-glucosamine => UDP-N-acetylmuramate. UDP-N-acetylmuramate + NAD+ <=> UDP-N-acetyl-3-(1-carboxyvinyl)-D-glucosamine + NADH + H+ (R03191, EC 1.3.1.98). Catalysed by UDP-N-acetylmuramate dehydrogenase: murB (JR347_14960). Alternatively: UDP-N-acetylmuramate + NADP+ <=> UDP-N-acetyl-3-(1-carboxyvinyl)-D-glucosamine + NADPH + H+ (R03192, EC 1.3.1.98). Catalysed by UDP-N-acetylmuramate dehydrogenase: murB.

[UDP-ManNAc3NAcA biosynthesis, UDP-GlcNAc => UDP-ManNAc3NAcA (module M01035, partly present)]
1) UDP-N-acetyl-alpha-D-glucosamine => UDP-N-acetyl-2-amino-2-deoxy-D-glucuronate. Reaction R00421 (JR347_04895), as in step 1 of module M01036.
2) UDP-N-acetyl-2-amino-2-deoxy-D-glucuronate => UDP-2-acetamido-2-deoxy-alpha-D-ribo-hex-3-uluronate. UDP-N-acetyl-2-amino-2-deoxy-D-glucuronate + NAD+ <=> UDP-2-acetamido-2-deoxy-alpha-D-ribo-hex-3-uluronate + NADH + H+ (R10140, EC 1.1.1.335). Catalysed by UDP-N-acetyl-2-amino-2-deoxyglucuronate dehydrogenase: JR347_14480.
3) UDP-2-acetamido-2-deoxy-alpha-D-ribo-hex-3-uluronate => UDP-2-acetamido-3-amino-2,3-dideoxy-alpha-D-glucuronate. UDP-2-acetamido-2-deoxy-alpha-D-ribo-hex-3-uluronate + L-Glutamate <=> UDP-2-acetamido-3-amino-2,3-dideoxy-alpha-D-glucuronate + 2-Oxoglutarate (R10141, EC 2.6.1.98). Catalysed by UDP-2-acetamido-2-deoxy-ribo-hexuluronate aminotransferase: JR347_14490.
4) UDP-2-acetamido-3-amino-2,3-dideoxy-alpha-D-glucuronate => UDP-2,3-diacetamido-2,3-dideoxy-alpha-D-glucuronate. Acetyl-CoA + UDP-2-acetamido-3-amino-2,3-dideoxy-alpha-D-glucuronate <=> CoA + UDP-2,3-diacetamido-2,3-dideoxy-alpha-D-glucuronate (R10100, EC 2.3.1.201). Catalysed by UDP-2-acetamido-3-amino-2,3-dideoxy-glucuronate N-acetyltransferase: JR347_14485.
5) UDP-2,3-diacetamido-2,3-dideoxy-alpha-D-glucuronate => UDP-2,3-diacetamido-2,3-dideoxy-alpha-D-mannuronate. Reaction R09600. No gene is listed for this step.

[UDP-Glc biosynthesis, Glc => UDP-Glc (module M00549, partly present)]
1) alpha-D-Glucose => alpha-D-Glucose 6-phosphate. ATP + alpha-D-Glucose <=> ADP + alpha-D-Glucose 6-phosphate (R01786, EC 2.7.1.2). Catalysed by glucokinase: JR347_11545. Alternatively: Polyphosphate + alpha-D-Glucose <=> Polyphosphate + alpha-D-Glucose 6-phosphate (R02189, EC 2.7.1.63). Catalysed by polyphosphate glucokinase: JR347_15955.
2) alpha-D-Glucose 6-phosphate => D-Glucose 1-phosphate. D-Glucose 1-phosphate <=> alpha-D-Glucose 6-phosphate (R00959, EC 5.4.2.2). Catalysed by phosphoglucomutase: JR347_14415.
3) D-Glucose 1-phosphate => UDP-glucose. Reaction R00289. No gene is listed for this step.

[GDP-DDmanHep biosynthesis, sedoheptulose-7P => GDP-DDmanHep (module M01028, partly present)]
1) Sedoheptulose 7-phosphate <=> D-glycero-alpha-D-manno-Heptose 7-phosphate (R09769, EC 5.3.1.28). Catalysed by D-sedoheptulose 7-phosphate isomerase: lpcA.
2) D-glycero-alpha-D-manno-Heptose 7-phosphate => D-glycero-alpha-D-manno-Heptose 1,7-bisphosphate. Reaction R09770. No gene is listed for this step.
3) D-glycero-alpha-D-manno-Heptose 1,7-bisphosphate => D-glycero-alpha-D-manno-Heptose 1-phosphate. D-glycero-alpha-D-manno-Heptose 1,7-bisphosphate + H2O <=> D-glycero-alpha-D-manno-Heptose 1-phosphate + Orthophosphate (R09771, EC 3.1.3.83). Catalysed by D-glycero-D-manno-heptose 1,7-bisphosphate phosphatase: JR347_09395.
4) D-glycero-alpha-D-manno-Heptose 1-phosphate => GDP-D-glycero-alpha-D-manno-heptose. Reaction R09772. No gene is listed for this step.

[CMP-Leg5Ac7Ac biosynthesis, UDP-BacNAc4NAc => CMP-Leg5Ac7Ac (module M01011, partly present)]
1) UDP-N,N'-diacetylbacillosamine => 2,4-Diacetamido-2,4,6-trideoxy-D-mannopyranose. Reaction R10187. No gene is listed for this step.
2) 2,4-Diacetamido-2,4,6-trideoxy-D-mannopyranose => N,N'-Diacetyllegionaminate. 2,4-Diacetamido-2,4,6-trideoxy-D-mannopyranose + Phosphoenolpyruvate + H2O <=> N,N'-Diacetyllegionaminate + Orthophosphate (R10304, EC 2.5.1.101). Catalysed by N,N'-diacetyllegionaminate synthase: neuB (JR347_14630).
3) N,N'-Diacetyllegionaminate => CMP-N,N'-diacetyllegionaminate. CTP + N,N'-Diacetyllegionaminate <=> CMP-N,N'-diacetyllegionaminate + Diphosphate (R10182, EC 2.7.7.82). Catalysed by CMP-N,N'-diacetyllegionaminic acid synthase: JR347_14615.

[Further reactions]
  1,6-Anhydro-N-acetyl-beta-muramate => N-Acetylmuramic acid 6-phosphate. ATP + 1,6-Anhydro-N-acetyl-beta-muramate + H2O <=> ADP + N-Acetylmuramic acid 6-phosphate (R12755, EC 2.7.1.170). Catalysed by anhydro-N-acetylmuramic acid kinase: JR347_06595.
  UDP-glucose => UDP-glucuronate. UDP-glucose + H2O + 2 NAD+ <=> UDP-glucuronate + 2 NADH + 2 H+ (R00286, EC 1.1.1.22). Catalysed by UDPglucose 6-dehydrogenase: JR347_02385.
  UDP-N-acetyl-alpha-D-glucosamine <=> UDP-N-acetyl-D-mannosamine (R00420, EC 5.1.3.14). Catalysed by UDP-N-acetylglucosamine 2-epimerase (non-hydrolysing): wecB (JR347_14525).
  UDP-glucose <=> UDP-alpha-D-galactose (R00291, EC 5.1.3.2). Catalysed by UDP-glucose 4-epimerase: galE (JR347_04890), JR347_11410.
  alpha-D-Glucose 6-phosphate <=> D-Fructose 6-phosphate (R13199, EC 5.3.1.9). Catalysed by glucose-6-phosphate isomerase: pgi (JR347_13435).

[Modules complete in this genome]
  CMP-KDO biosynthesis, ribulose-5P => CMP-KDO (M00063)
  ADP-LDmanHep biosynthesis, sedoheptulose-7P => ADP-LDmanHep (M00064)
  dTDP-L-Rha biosynthesis, Glc-1P => dTDP-L-Rha (M00793)
  UDP-GalNAcA biosynthesis, UDP-GlcNAc => UDP-GalNAcA (M01036)
  GDP-Man biosynthesis, Fru-6P => GDP-Man (M01000)
